One subsystem of VYCS01-draft (chinnyy/Gapseq_sponge_MAGs), a genome-scale metabolic model of an organism or community that the file does not name: 7 reactions and 2 genes.

1. 2-phospho-D-glycerate hydro-lyase (phosphoenolpyruvate-forming), EC 4.2.1.11
   2-Phospho-D-glycerate ⇌ H2O + Phosphoenolpyruvate  (cytosol)
   Genes: contig_1_273731_274933

2. D-Glucono-1,5-lactone lactonohydrolase, EC 3.1.1.17, 3.1.1.18
   H2O + Gluconolactone → H+ + GLCN  (cytosol)
   Genes: contig_1_441143_443317

3. L-Arabinono-1,5-lactone lactonohydrolase, EC 3.1.1.17, 3.1.1.18
   H2O + L-Arabinono-1,5-lactone → H+ + L-Arabinonate  (cytosol)
   Genes: contig_1_441143_443317

4. L-Gulono-1,4-lactone lactonohydrolase, EC 3.1.1.17, 3.1.1.18
   H2O + L-Gulonolactone ⇌ H+ + Gulonate  (cytosol)
   Genes: contig_1_441143_443317

5. epsilon-Caprolactone lactonohydrolase, EC 3.1.1.17, 3.1.1.18
   H2O + 2-Oxepanone → H+ + 6-Hydroxyhexanoate  (cytosol)
   Genes: contig_1_441143_443317

6. 3-Phospho-D-erythronate hydro-lyase, EC 4.2.1.11
   3-Phospho-D-erythronate ⇌ H2O + Phosphoenol-4-deoxy-3-tetrulosonate  (cytosol)
   Genes: contig_1_273731_274933

7. L-Dehydroascorbate lactonohydrolase, EC 3.1.1.17, 3.1.1.18
   H2O + Dehydroascorbate → 2,3-Dioxo-L-gulonate  (cytosol)
   Genes: contig_1_441143_443317

Subsystem: Entner-Doudoroff pathway II (non-phosphorylative)